One subsystem of ViNE_precursor (diCenzo-GC/ViNE_Reconstruction), a genome-scale metabolic model of an organism or community that the file does not name: 10 reactions and 10 genes.

1. glutamate 5-kinase
   NoduleI_ATP + NoduleI_GLT => NoduleI_ADP + NoduleI_L-GLUTAMATE-5-P  (C)
   Genes: NoduleI_MtrunA17Chr5g0418201

2. glutamate-5-semialdehyde dehydrogenase
   NoduleI_PROTON + NoduleI_NADPH + NoduleI_L-GLUTAMATE-5-P => NoduleI_Pi + NoduleI_NADP + NoduleI_L-GLUTAMATE_GAMMA-SEMIALDEHYDE  (C)
   Genes: NoduleI_MtrunA17Chr7g0239721

3. glutamate 5-kinase
   NoduleIId_ATP + NoduleIId_GLT => NoduleIId_ADP + NoduleIId_L-GLUTAMATE-5-P  (C)
   Genes: NoduleIId_MtrunA17Chr5g0418201

4. glutamate-5-semialdehyde dehydrogenase
   NoduleIId_PROTON + NoduleIId_NADPH + NoduleIId_L-GLUTAMATE-5-P => NoduleIId_Pi + NoduleIId_NADP + NoduleIId_L-GLUTAMATE_GAMMA-SEMIALDEHYDE  (C)
   Genes: NoduleIId_MtrunA17Chr7g0239721

5. glutamate 5-kinase
   NoduleIIp_ATP + NoduleIIp_GLT => NoduleIIp_ADP + NoduleIIp_L-GLUTAMATE-5-P  (C)
   Genes: NoduleIIp_MtrunA17Chr5g0418201

6. glutamate-5-semialdehyde dehydrogenase
   NoduleIIp_PROTON + NoduleIIp_NADPH + NoduleIIp_L-GLUTAMATE-5-P => NoduleIIp_Pi + NoduleIIp_NADP + NoduleIIp_L-GLUTAMATE_GAMMA-SEMIALDEHYDE  (C)
   Genes: NoduleIIp_MtrunA17Chr7g0239721

7. glutamate 5-kinase
   NoduleIZ_ATP + NoduleIZ_GLT => NoduleIZ_ADP + NoduleIZ_L-GLUTAMATE-5-P  (C)
   Genes: NoduleIZ_MtrunA17Chr5g0418201

8. glutamate-5-semialdehyde dehydrogenase
   NoduleIZ_PROTON + NoduleIZ_NADPH + NoduleIZ_L-GLUTAMATE-5-P => NoduleIZ_Pi + NoduleIZ_NADP + NoduleIZ_L-GLUTAMATE_GAMMA-SEMIALDEHYDE  (C)
   Genes: NoduleIZ_MtrunA17Chr7g0239721

9. glutamate 5-kinase
   NoduleIII_ATP + NoduleIII_GLT => NoduleIII_ADP + NoduleIII_L-GLUTAMATE-5-P  (C)
   Genes: NoduleIII_MtrunA17Chr5g0418201

10. glutamate-5-semialdehyde dehydrogenase
   NoduleIII_PROTON + NoduleIII_NADPH + NoduleIII_L-GLUTAMATE-5-P => NoduleIII_Pi + NoduleIII_NADP + NoduleIII_L-GLUTAMATE_GAMMA-SEMIALDEHYDE  (C)
   Genes: NoduleIII_MtrunA17Chr7g0239721

Genes: NoduleI_MtrunA17Chr5g0418201, NoduleI_MtrunA17Chr7g0239721, NoduleIId_MtrunA17Chr5g0418201, NoduleIId_MtrunA17Chr7g0239721, NoduleIIp_MtrunA17Chr5g0418201, NoduleIIp_MtrunA17Chr7g0239721, NoduleIZ_MtrunA17Chr5g0418201, NoduleIZ_MtrunA17Chr7g0239721, NoduleIII_MtrunA17Chr5g0418201, NoduleIII_MtrunA17Chr7g0239721

Subsystem: proline biosynthesis I